Cyanoamino acid metabolism - Mycoplasmoides gallisepticum VA94_7994-1-7P
KEGG pathway mgv00460
Organism: Mycoplasmoides gallisepticum VA94_7994-1-7P (Prokaryotes > Bacteria > Mycoplasmatota > Mycoplasmoides)
Genes are placed on KEGG's reference pathway by orthology. The organism may not use every step.
Class: Metabolism > Metabolism of other amino acids

Reactions:
- L-Aspartate => L-Asparagine. ATP + L-Aspartate + Ammonia <=> AMP + Diphosphate + L-Asparagine (R00483, EC 6.3.1.1). Catalysed by aspartate--ammonia ligase: asnA (HFMG94VAA_4844).
- Glycine <=> L-Serine. 5,10-Methylenetetrahydrofolate + Glycine + H2O <=> Tetrahydrofolate + L-Serine (R00945, EC 2.1.2.1). Catalysed by glycine hydroxymethyltransferase: glyA (HFMG94VAA_2290).
